Glutathione metabolism in an organism or community that the file does not name
Subsystem of allOutput (diCenzo-GC/S_meliloti_pSymA_swapping), a genome-scale metabolic model of an organism or community that the file does not name. It holds 6 reactions and 11 genes.
The model file names no subsystems; reactions are grouped by the subsystem or pathway that their identifiers have in BiGG, VMH, KEGG or MetaCyc, so a group may be only a fragment of its pathway.

- 2 H2O + ATP + 5-Oxoproline => H+ + Phosphate + ADP + L-Glutamate in the cytosol. 5-Oxoproline amidohydrolase (ATP-hydrolysing) (EC 3.5.2.9), encoded by Annotation_Ak83.CDS.9626.
- GSH + H2O <=> L-Glutamate + Cys-Gly in the cytosol. glutathione hydralase (periplasmic) (EC 2.3.2.2, 3.4.19.13), encoded by Annotation_Ak83.CDS.9723.
- ATP + L-Glutamate + L-Cysteine => H+ + Phosphate + ADP + gamma-Glutamylcysteine in the cytosol. L-Glutamate:L-cysteine gamma-ligase (ADP-forming) (EC 6.3.2.2), encoded by smc00825 or (smc00825).
- ATP + Glycine + gamma-Glutamylcysteine => GSH + H+ + Phosphate + ADP in the cytosol. gamma-L-Glutamyl-L-cysteine:glycine ligase (ADP-forming) (EC 6.3.2.3), encoded by smc00419 or (smc00419).
- NADP + 2 GSH <=> NADPH + Oxidized glutathione + H+ in the cytosol. glutathione:NADP+ oxidoreductase (EC 1.6.4.2, 1.8.1.7), encoded by smc00154 or (smc00154).
- H2O + Cys-Gly <=> Glycine + L-Cysteine in the cytosol. membrane alanyl aminopeptidase (EC 3.4.11.1, 3.4.11.2, 3.4.11.23), encoded by (smc02825 or Annotation_Ak83.CDS.8574 or smc02370 or (Annotation_Ak83.CDS.10069 or smc00298) or smc00585) or ((smc02825 or smc02370 or (smc00298) or smc00585)).